One subsystem of UO_31 (SysBioChalmers/EnzymeConstrained_humanModels), a genome-scale metabolic model of Homo sapiens: 13 reactions and 12 genes.

reaction | equation | compartment | EC | gene rule | PMID
Steroid 17Alpha-Monooxygenase | H+ + NADPH + O2 + pregnenolone => 17alpha-hydroxypregnenolone + H2O + NADP+ | cytosol | 1.14.99.9 | CYP17A1 | 10406467
Alcohol Sulfotransferase | 17alpha-hydroxypregnenolone + PAPS => 17alpha-hydroxypregnenolone sulfate + H+ + PAP | cytosol | 2.8.2.2 | SULT2B1 | 1606923, 10049998
HMR_1952 | PAPS + pregnenolone => H+ + PAP + pregnenolone sulfate | cytosol | 2.8.2.2 | SULT2B1 | -
HMR_1973 | 4-androstene-3,17-dione + H+ + NADPH => NADP+ + testosterone | cytosol | 1.1.1.62, 1.1.1.64 | HSD17B2 or HSD17B7 or HSD17B12 or AKR1C3 or HSD17B11 or HSD17B8 | 2197970, 8547185, 8075637, 9536209, 10049998
3-Oxo-5Alpha-Steroid 4-Dehydrogenase (NADP+) | H+ + NADPH + testosterone => 5-alpha-dihydrotestosterone + NADP+ | cytosol | 1.3.1.22 | SRD5A3 or SRD5A1 | 2339109, 1944596, 9208814, 17986282, 9536209
HMR_1978 | 5-alpha-dihydrotestosterone + H+ + NADPH <=> 5alpha-androstane-3alpha,17beta-diol + NADP+ | cytosol | 1.1.1.50 | AKR1C4 | 11134149, 10487690
HMR_1974 | 4-androstene-3,17-dione + H+ + NADPH => NADP+ + testosterone | endoplasmic reticulum | 1.1.1.62, 1.1.1.64 | HSD17B2 or HSD17B7 or HSD17B12 or AKR1C3 or HSD17B11 or HSD17B8 | 10049998
HMR_1977 | H+ + NADPH + testosterone => 5-alpha-dihydrotestosterone + NADP+ | endoplasmic reticulum | 1.3.1.22 | SRD5A3 or SRD5A1 | 2339109, 1944596, 9208814, 17986282, 9536209
HMR_2015 | 4-androstene-3,17-dione + H+ + NADPH <=> 5alpha-androstane-3,17-dione + NADP+ | endoplasmic reticulum | 1.3.1.22 | SRD5A3 or SRD5A1 | -
HMR_2017 | 5alpha-androstane-3,17-dione + H+ + NADH => androsterone + NAD+ | endoplasmic reticulum | 1.1.1.209, 1.1.1.213, 1.1.1.50 | AKR1C1 or AKR1C3 | -
HMR_2019 | 5alpha-androstane-3,17-dione + H+ + NADPH => androsterone + NADP+ | endoplasmic reticulum | 1.1.1.209, 1.1.1.213, 1.1.1.50 | AKR1C1 or AKR1C3 | -
3 (Or 17)Alpha-Hydroxysteroid Dehydrogenase | 5alpha-androstane-3,17-dione + H+ + NADH => androsterone + NAD+ | cytosol | 1.1.1.209, 1.1.1.213, 1.1.1.50 | AKR1C1 or AKR1C3 | -
3 (Or 17)Alpha-Hydroxysteroid Dehydrogenase | 5alpha-androstane-3,17-dione + H+ + NADPH => androsterone + NADP+ | cytosol | 1.1.1.209, 1.1.1.213, 1.1.1.50 | AKR1C1 or AKR1C3 | -

Subsystem: Androgen metabolism